Phospholipid Biosynthesis CL(15:0cycw5/16:1(9Z)/18:1(9Z)/18:1(9Z)) (SMP0001154, PW001138)

Organism: Escherichia coli
Category: Metabolite Pathway / Metabolic

Summary:
Phospholipids are membrane components in E. coli. The major phospholipids of E. coli are phosphatidylethanolamine, phosphatidylglycerol, and cardiolipin. All phospholipids contain sn-glycerol-3-phosphate esterified with fatty acids at the sn-1 and sn-2 positions. The reaction starts from a glycerone phosphate (dihydroxyacetone phosphate) produced in glycolysis. The glycerone phosphate is transformed into an sn-glycerol 3-phosphate (glycerol 3 phosphate) by NADPH-driven glycerol-3-phosphate dehydrogenase. sn-Glycerol 3-phosphate is transformed to a 1-acyl-sn-glycerol 3-phosphate (lysophosphatidic acid). This can be achieved by an sn-glycerol-3-phosphate acyltransferase that interacts either with a long-chain acyl-CoA or with an acyl-[acp]. The 1-acyl-sn-glycerol 3-phosphate is transformed into a 1,2-diacyl-sn-glycerol 3-phosphate (phosphatidic acid) through a 1-acylglycerol-3-phosphate O-acyltransferase. This compound is then converted into a CPD-diacylglycerol through a CTP phosphatidate cytididyltransferase. CPD-diacylglycerol can be transformed either into an L-1-phosphatidylserine or an L-1-phosphatidylglycerol-phosphate through a phosphatidylserine synthase or a phosphatidylglycerophosphate synthase, respectively. The L-1-phosphatidylserine transforms into L-1-phosphatidylethanolamine through a phosphatidylserine decarboxylase. On the other hand, L-1-phosphatidylglycerol-phosphate gets transformed into an L-1-phosphatidyl-glycerol through a phosphatidylglycerophosphatase. These 2 products combine to produce a cardiolipin and an ethanolamine. The L-1 phosphatidyl-glycerol can also interact with cardiolipin synthase resulting in a glycerol and a cardiolipin.

Reactions and transport:
1. Hydrogen Ion + PS(16:0/16:0) => PE(16:0/15:0) + Carbon dioxide; catalyst: Phosphatidylserine decarboxylase proenzyme (psd)
2. Dihydroxyacetone phosphate + Hydrogen Ion + NADPH => NADP + Glycerol 3-phosphate; catalyst: glycerol-3-phosphate dehydrogenase (aerobic) (gpsA); EC 1.1.1.94
3. Acyl carrier protein (acpP) + Glycerol 3-phosphate => Acyl carrier protein (acpP) + LPA(18:1(9Z)/0:0); catalyst: Glycerol-3-phosphate acyltransferase (plsB)
4. LPA(18:1(9Z)/0:0) + Stearoyl-CoA => Coenzyme A + DG(19:1(9Z)/18:1(9Z)/0:0); catalyst: 1-acyl-sn-glycerol-3-phosphate acyltransferase (plsC)
5. Cytidine triphosphate + Hydrogen Ion + DG(19:1(9Z)/18:1(9Z)/0:0) => CDP-DG(19:1(9Z)/18:1(9Z)) + Pyrophosphate; catalyst: Phosphatidate cytidylyltransferase (cdsA)
6. CDP-DG(19:1(9Z)/18:1(9Z)) + Glycerol 3-phosphate => Cytidine monophosphate + Hydrogen Ion + PGP(18:1(9Z)/18:1(9Z)); catalyst: CDP-diacylglycerol--glycerol-3-phosphate 3-phosphatidyltransferase (pgsA)
7. Water + PGP(18:1(9Z)/18:1(9Z)) => PG(18:1(9Z)/18:1(9Z)) + Phosphate; catalyst: phosphatidylglycerophosphatase (pgpB, pgpA)
8. PG(18:1(9Z)/18:1(9Z)) + PE(16:0/15:0) => Ethanolamine + CL(15:0cyclo/16:1(9Z)/18:1(9Z)/18:1(9Z)); catalyst: cardiolipin synthase c (clsC)
9. CDP-DG(19:1(9Z)/18:1(9Z)) + L-Serine => Cytidine monophosphate + Hydrogen Ion + PS(19:iso/18:1(9Z)); catalyst: CDP-diacylglycerol--serine O-phosphatidyltransferase (pssA)
10. Acyl carrier protein (acpP) + LPA(18:1(9Z)/0:0) => Acyl carrier protein (acpP) + DG(19:1(9Z)/18:1(9Z)/0:0); catalyst: 1-acyl-sn-glycerol-3-phosphate acyltransferase (plsC)
11. Octadecenoyl-CoA (N-C18:1CoA) + Glycerol 3-phosphate => Coenzyme A + LPA(18:1(9Z)/0:0); catalyst: Glycerol-3-phosphate acyltransferase (plsB)

Linked pathways:
glycolysis and pyruvate dehydrogenase (SMP00807)

Proteins:
1-acyl-sn-glycerol-3-phosphate acyltransferase (plsC, P26647); Glycerol-3-phosphate dehydrogenase [NAD(P)+] (gpsA, P0A6S7); Phosphatidylglycerophosphatase A (pgpA, P18200); CDP-diacylglycerol--serine O-phosphatidyltransferase (pssA, P23830); Acyl carrier protein (acpP, P0A6A8); Glycerol-3-phosphate acyltransferase (plsB, P0A7A7); CDP-diacylglycerol--glycerol-3-phosphate 3-phosphatidyltransferase (pgsA, P0ABF8); cardiolipin synthase c (clsC, P75919); Phosphatidate cytidylyltransferase (cdsA, P0ABG1); Phosphatidylserine decarboxylase proenzyme (psd, P0A8K1); Phosphatidylglycerophosphatase B (pgpB, P0A924)

Metabolites:
CDP-DG(19:1(9Z)/18:1(9Z)); CL(15:0cyclo/16:1(9Z)/18:1(9Z)/18:1(9Z)); Carbon dioxide; Coenzyme A; Cytidine monophosphate; Cytidine triphosphate; DG(19:1(9Z)/18:1(9Z)/0:0); Dihydroxyacetone phosphate; Ethanolamine; Glycerol 3-phosphate; Hydrogen Ion; L-Serine; LPA(18:1(9Z)/0:0); NADP; NADPH; Octadecenoyl-CoA (N-C18:1CoA); PE(16:0/15:0); PG(18:1(9Z)/18:1(9Z)); PGP(18:1(9Z)/18:1(9Z)); PS(16:0/16:0); PS(19:iso/18:1(9Z)); Phosphate; Pyrophosphate; Stearoyl-CoA; Water

References:
PMID 26443744, PMID 8041620, PMID 9278503, PMID 16738553, PMID 10074094, PMID 6251087, PMID 6997313, PMID 1557036, PMID 2995358, PMID 2002065, PMID 9205837, PMID 3042771, PMID 7610040, PMID 3003065, PMID 8195097, PMID 9097040, PMID 2846511, PMID 8940025